Cardiolipin Biosynthesis CL(16:0/22:5(7Z,10Z,13Z,16Z,19Z)/18:0/16:1(9Z)) (SMP0282345)

Organism: Mus musculus
Category: Metabolite Pathway / Metabolic

Description:
Cardiolipin (CL) is an important component of the inner mitochondrial membrane where it constitutes about 20% of the total lipid composition. It is essential for the optimal function of numerous enzymes that are involved in mitochondrial energy metabolism (Wikipedia). Cardiolipin biosynthesis occurs mainly in the mitochondria, but there also exists an alternative synthesis route for CDP-diacylglycerol that takes place in the endoplasmic reticulum. This second route may supplement this pathway. All membrane-localized enzymes are coloured dark green in the image. First, dihydroxyacetone phosphate (or glycerone phosphate) from glycolysis is used by the cytosolic enzyme glycerol-3-phosphate dehydrogenase [NAD(+)] to synthesize sn-glycerol 3-phosphate. Second, the mitochondrial outer membrane enzyme glycerol-3-phosphate acyltransferase esterifies an acyl-group to the sn-1 position of sn-glycerol 3-phosphate to form 1-acyl-sn-glycerol 3-phosphate (lysophosphatidic acid or LPA). Third, the enzyme 1-acyl-sn-glycerol-3-phosphate acyltransferase converts LPA into phosphatidic acid (PA or 1,2-diacyl-sn-glycerol 3-phosphate) by esterifying an acyl-group to the sn-2 position of the glycerol backbone. PA is then transferred to the inner mitochondrial membrane to continue cardiolipin synthesis. Fourth, magnesium-dependent phosphatidate cytidylyltransferase catalyzes the conversion of PA into CDP-diacylglycerol. Fifth, CDP-diacylglycerol--glycerol-3-phosphate 3-phosphatidyltransferase synthesizes phosphatidylglycerophosphate (PGP). Sixth, phosphatidylglycerophosphatase and protein-tyrosine phosphatase dephosphorylates PGP to form phosphatidylglycerol (PG). Last, cardiolipin synthase catalyzes the synthesis of cardiolipin by transferring a phosphatidyl group from a second CDP-diacylglycerol to PG. It requires a divalent metal cation cofactor.

Proteins:
Glycerol-3-phosphate dehydrogenase [NAD(+)], cytoplasmic (Gpd1, P13707); Glycerol-3-phosphate dehydrogenase [NAD(+)], cytoplasmic (Gpd1, Q5DTS5); 1-Acyl-sn-glycerol-3-phosphate acyltransferase epsilon (Agpat5, Q9D1E8); 1-acyl-sn-glycerol-3-phosphate acyltransferase epsilon (Agpat5, Q8CGN6); Phosphatidate cytidylyltransferase 2 (Cds2, Q99L43); Phosphatidate cytidylyltransferase 2 (Cds2, Q6NSU1); CDP-diacylglycerol--glycerol-3-phosphate 3-phosphatidyltransferase, mitochondrial (Pgs1, Q8BHF7); CDP-diacylglycerol--glycerol-3-phosphate 3-phosphatidyltransferase, mitochondrial (Pgs1, Q8R4R7); Phosphatidylglycerophosphatase and protein-tyrosine phosphatase 1 (Ptpmt1, Q66GT5); Phosphatidylglycerophosphatase and protein-tyrosine phosphatase 1 (Ptpmt1, Q9D622); Glycerol-3-phosphate acyltransferase; Cardiolipin synthase

Genes in the diagram:
Gpam, Crls1

Metabolites:
CDP-DG(16:0/22:5(7Z,10Z,13Z,16Z,19Z)); CDP-DG(18:0/16:1(9Z)); Clupanodonoyl-CoA; Coenzyme A; Cytidine monophosphate; Cytidine triphosphate; Dihydroxyacetone phosphate; Glycerol 3-phosphate; Hydrogen Ion; LysoPA(16:0/0:0); NAD; NADH; PA(16:0/22:5(7Z,10Z,13Z,16Z,19Z)); PG(16:0/16:0); PGP(16:0/22:5(7Z,10Z,13Z,16Z,19Z)); Phosphate; Pyrophosphate; Water

Reactions among these elements:
1. Dihydroxyacetone phosphate + NADH => Glycerol 3-phosphate + NAD; catalysed by Glycerol-3-phosphate dehydrogenase [NAD(+)], cytoplasmic (Gpd1)
2. LysoPA(16:0/0:0) + Clupanodonoyl-CoA => PA(16:0/22:5(7Z,10Z,13Z,16Z,19Z)) + Coenzyme A; catalysed by 1-Acyl-sn-glycerol-3-phosphate acyltransferase epsilon (Agpat5)
3. Cytidine triphosphate + PA(16:0/22:5(7Z,10Z,13Z,16Z,19Z)) => Pyrophosphate + CDP-DG(16:0/22:5(7Z,10Z,13Z,16Z,19Z)); catalysed by Phosphatidate cytidylyltransferase 2 (Cds2)
4. CDP-DG(16:0/22:5(7Z,10Z,13Z,16Z,19Z)) + Glycerol 3-phosphate => PGP(16:0/22:5(7Z,10Z,13Z,16Z,19Z)) + Cytidine monophosphate; catalysed by CDP-diacylglycerol--glycerol-3-phosphate 3-phosphatidyltransferase, mitochondrial (Pgs1)

References:
PMID 3027100, PMID 3755721, PMID 3015943, PMID 1721057, PMID 16682971, PMID 16141072